De Novo Triacylglycerol Biosynthesis TG(18:0/20:4(5Z,8Z,11Z,14Z)/24:1(15Z)) (SMP0018635, PW019510)

Organism: Homo sapiens
Category: Metabolic

Summary:
A triglyceride (TG, triacylglycerol, TAG, or triacylglyceride) is an ester derived from glycerol and three fatty acids. Triglycerides are the main constituents of body fat in humans and other animals, as well as vegetable fat. They are also present in the blood to enable the bidirectional transference of adipose fat and blood glucose from the liver, and are a major component of human skin oils. (Wikipedia) De novo biosynthesis of triglycerides is also known as the phosphatidic acid pathway, and it is mainly associated with the liver and adipose tissue. All membrane-localized enzymes are coloured dark green in the image. First, dihydroxyacetone phosphate (or glycerone phosphate) from glycolysis is used by the cytosolic enzyme glycerol-3-phosphate dehydrogenase [NAD(+)] to synthesize sn-glycerol 3-phosphate. Second, the mitochondrial outer membrane enzyme glycerol-3-phosphate acyltransferase esterifies an acyl-group to the sn-1 position of sn-glycerol 3-phosphate to form 1-acyl-sn-glycerol 3-phosphate (lysophosphatidic acid or LPA). The next three steps are localized to the endoplasmic reticulum membrane. The enzyme 1-acyl-sn-glycerol-3-phosphate acyltransferase converts LPA into phosphatidic acid (1,2-diacyl-sn-glycerol 3-phosphate) by esterifying an acyl-group to the sn-2 position of the glycerol backbone. Next, magnesium-dependent phosphatidate phosphatase catalyzes the conversion of phosphatidic acid into diacylglycerol. Last, the enzyme diacylglycerol O-acyltransferase synthesizes triacylglycerol from diacylglycerol and a fatty acyl-CoA.

Proteins:
1-acyl-sn-glycerol-3-phosphate acyltransferase alpha (AGPAT1, Q99943); Diacylglycerol O-acyltransferase 1 (DGAT1, O75907); Glycerol-3-phosphate acyltransferase 1, mitochondrial (GPAM, Q9HCL2); Glycerol-3-phosphate dehydrogenase [NAD(+)], cytoplasmic (GPD1, P21695); Phosphatidate phosphatase LPIN1 (LPIN1, Q14693)

Metabolites:
Arachidonyl-CoA; Coenzyme A; DG(18:0/20:4(5Z,8Z,11Z,14Z)/0:0); Dihydroxyacetone phosphate; Glycerol 3-phosphate; Hydrogen Ion; LPA(18:0/0:0); NAD; NADH; Nervonoyl-CoA; PA(18:0/20:4(5Z,8Z,11Z,14Z)); Phosphate; Stearoyl-CoA; TG(18:0/20:4(5Z,8Z,11Z,14Z)/24:1(15Z)); Water

Steps:
1. NADH + Dihydroxyacetone phosphate + Hydrogen Ion => NAD + Glycerol 3-phosphate; catalyst: Glycerol-3-phosphate dehydrogenase [NAD(+)], cytoplasmic (GPD1)
2. Stearoyl-CoA + Glycerol 3-phosphate => Coenzyme A + LPA(18:0/0:0); catalyst: Glycerol-3-phosphate acyltransferase 1, mitochondrial (GPAM)
3. LPA(18:0/0:0) + Arachidonyl-CoA => Coenzyme A + PA(18:0/20:4(5Z,8Z,11Z,14Z)); catalyst: 1-acyl-sn-glycerol-3-phosphate acyltransferase alpha (AGPAT1)
4. Water + PA(18:0/20:4(5Z,8Z,11Z,14Z)) => DG(18:0/20:4(5Z,8Z,11Z,14Z)/0:0) + Phosphate; catalyst: Phosphatidate phosphatase LPIN1 (LPIN1)
5. Nervonoyl-CoA + DG(18:0/20:4(5Z,8Z,11Z,14Z)/0:0) => Coenzyme A + TG(18:0/20:4(5Z,8Z,11Z,14Z)/24:1(15Z)); catalyst: Diacylglycerol O-acyltransferase 1 (DGAT1)

Linked pathways:
Glycolysis via Dihydroxyacetone phosphate

References:
PMID 18238778, PMID 21873652, PMID 16214399, PMID 8944226, PMID 24549054, PMID 7772607, PMID 14702039, PMID 17974005